One subsystem of iEZ481_Glc (JuBiotech/Supplement_to_Heinzel_et_al._MaxEnt_2024), a genome-scale metabolic model of an organism or community that the file does not name: 19 reactions and 19 genes.

1. carA
   2 atp + h2o + hco3 + gln-L → 2 h + 2 adp + pi + glu-L + cbp  (cytoplasm)
   Genes: carA

2. argF
   cbp + orn → pi + citr-L  (cytoplasm)
   Genes: argF

3. argG
   atp + asp-L + citr-L → amp + ppi + argsuc  (cytoplasm)
   Genes: argG

4. argH
   argsuc → fum + arg-L  (cytoplasm)
   Genes: argH

5. argR
   accoa + glu-L → coa + acglu  (cytoplasm)
   Genes: argR

6. argB
   atp + acglu → adp + acg5p  (cytoplasm)
   Genes: argB

7. argC
   h + nadph + acg5p → pi + nadp + acg5sa  (cytoplasm)
   Genes: argC

8. argD
   glu-L + acg5sa → akg + acorn  (cytoplasm)
   Genes: argD

9. argJ
   glu-L + acorn → acglu + orn  (cytoplasm)
   Genes: argJ

10. r2_6_1_13
   akg + orn → glu-L + glu5sa  (cytoplasm)
   Genes: r2_6_1_13

11. rGLUGSAL
   glu5sa ⇌ h2o + 1pyr5c  (cytoplasm)
   Genes: rGLUGSAL

12. proC
   h + nadph + 1pyr5c → nadp + pro-L  (cytoplasm)
   Genes: proC

13. putA
   q8 + pro-L → q8h2 + 1pyr5c  (cytoplasm)
   Genes: putA

14. putA1
   2 h2o + nad + 1pyr5c → h + nadh + glu-L  (cytoplasm)
   Genes: putA1

15. proB
   atp + glu-L → adp + glu5p  (cytoplasm)
   Genes: proB

16. proA
   nadph + glu5p → 2 h + pi + nadp + glu5sa  (cytoplasm)
   Genes: proA

17. gabT
   akg + 4abut ⇌ glu-L + sucsal  (cytoplasm)
   Genes: gabT

18. gabD2
   h2o + nadp + sucsal ⇌ 2 h + nadph + suc  (cytoplasm)
   Genes: gabD2

19. ocd
   orn → pro-L + nh3  (cytoplasm)
   Genes: ocd

Genes: putA, argR, carA, argJ, argB, argC, argD, argF, argH, argG, proB, proA, proC, rGLUGSAL, r2_6_1_13, putA1, ocd, gabT, gabD2

Subsystem: Arginine and Proline Metabolism